bin_58_operams (gzampieri/coco_paper): Oxidative Phosphorylation
Organism: an organism or community that the file does not name
14 reactions and 10 genes.
The model file names no subsystems; reactions are grouped by the subsystem or pathway that their identifiers have in BiGG, VMH, KEGG or MetaCyc, so a group may be only a fragment of its pathway.

- ADP [cytosol] + Phosphate [cytosol] + 4 H+ [periplasm] => ATP [cytosol] + 3 H+ [cytosol] + H2O [cytosol]. ATP synthase (four protons for one ATP) (periplasm) (EC 3.6.3.14), encoded by bin_58_operams__10_54.
- 2 H+ [cytosol] + 0.5 O2 [cytosol] + Ubiquinol-8 [cytosol] => H2O [cytosol] + Ubiquinone-8 [cytosol] + 2 H+ [extracellular space]. Cytochrome oxidase bd (ubiquinol-8: 2 protons), encoded by bin_58_operams__7_1.
- 2-Demethylmenaquinol 8 [cytosol] + Dimethyl sulfoxide [extracellular space] => 2-Demethylmenaquinone 8 [cytosol] + Dimethyl sulfide [extracellular space] + H2O [extracellular space]. Dimethyl sulfoxide reductase (Demethylmenaquinol 8), no gene assigned.
- Glycerol 3-phosphate + Ubiquinone-8 => Dihydroxyacetone phosphate + Ubiquinol-8 in the cytosol. Glycerol-3-phosphate dehydrogenase (ubiquinone-8), encoded by bin_58_operams__40_3.
- H+ + NADH + Ubiquinone => NAD+ + Ubiquinol in the cytosol. NADH2r, encoded by bin_58_operams__34_38.
- H+ + NADH + Ubiquinone-8 => NAD+ + Ubiquinol-8 in the cytosol. NADH dehydrogenase (ubiquinone-8 ), encoded by bin_58_operams__34_38.
- Ubiquinone-8 + Succinate => Fumarate + Ubiquinol-8 in the cytosol. Succinate dehydrogenase (irreversible), encoded by bin_58_operams__9_42.
- H+ + NADPH + Oxidized thioredoxin => NADP+ + Reduced thioredoxin in the cytosol. Thioredoxin reductase (NADPH) (EC 1.8.1.9), encoded by bin_58_operams__19_6 or bin_58_operams__1_110 or bin_58_operams__5_66.
- Glycerol 3-phosphate + Menaquinone 8 => Dihydroxyacetone phosphate + Menaquinol 8 in the cytosol. Glycerol-3-phosphate dehydrogenase (menaquinone-8), encoded by bin_58_operams__40_3.
- 2 H+ [cytosol] + Menaquinol 8 [cytosol] + Nitrate [cytosol] => H2O [cytosol] + Menaquinone 8 [cytosol] + Nitrite [cytosol] + 2 H+ [periplasm]. Nitrate reductase (Menaquinol-8) (periplasm), no gene assigned.
- H+ + Menaquinone 8 + NADH => Menaquinol 8 + NAD+ in the cytosol. NADH dehydrogenase (menaquinone-8 & 0 protons), encoded by bin_58_operams__34_38.
- 4 H+ [cytosol] + Menaquinone 8 [cytosol] + NADH [cytosol] => Menaquinol 8 [cytosol] + NAD+ [cytosol] + 3 H+ [periplasm]. NADH dehydrogenase (menaquinone-8 & 3 protons) (periplasm) (EC 1.6.5.3), encoded by bin_58_operams__1_159 or bin_58_operams__34_38.
- 3 H+ [cytosol] + Menaquinone 8 [cytosol] + NADH [cytosol] => Menaquinol 8 [cytosol] + NAD+ [cytosol] + 2 H+ [extracellular space]. NADH dehydrogenase (menaquinone-8 & 2 protons) (EC 1.6.5.3), encoded by bin_58_operams__34_38.
- H+ + Menaquinone 8 + NADPH => Menaquinol 8 + NADP+ in the cytosol. NADPH Quinone Reductase (Menaquinone-8), encoded by bin_58_operams__18_1.

Genes: bin_58_operams__10_54, bin_58_operams__7_1, bin_58_operams__40_3, bin_58_operams__34_38, bin_58_operams__1_159, bin_58_operams__18_1, bin_58_operams__9_42, bin_58_operams__19_6, bin_58_operams__1_110, bin_58_operams__5_66